SRR22360839_bin.3 (ParkinsonLab/Chicken_microbiome): 3-methylbutanol biosynthesis (engineered)
Organism: an organism or community that the file does not name
4 reactions and 2 genes.

1. (2R,3S)-3-methylmalate:NAD+ oxidoreductase, EC 1.1.1.85
   NAD + D-erythro-3-Methylmalate → CO2 + NADH + 2-Oxobutyrate  (cytosol)
   Genes: k141_30058_3709_2741
   KEGG R00994; MetaNetX MNXR106779

2. Glycerol:NAD+ oxidoreductase, EC 1.1.1.21, 1.1.1.139
   NAD + Glycerol ⇌ H+ + NADH + D-Glyceraldehyde  (cytosol)
   Genes: k141_9767_877_62
   KEGG R01036; MetaNetX MNXR95709

3. 3-Isopropylmalate:NAD+ oxidoreductase, EC 1.1.1.85
   NAD + 3-Isopropylmalate ⇌ H+ + NADH + 2-isopropyl-3-oxosuccinate  (cytosol)
   Genes: k141_30058_3709_2741
   KEGG R04426; MetaNetX MNXR100878

4. 3-isopropylmalate dehydrogenase, EC 1.1.1.85
   NAD + 3-Isopropylmalate → CO2 + NADH + 4MOP  (cytosol)
   Genes: k141_30058_3709_2741
   KEGG R10052; MetaNetX MNXR113436